Cardiolipin Biosynthesis CL(i-12:0/16:0/i-16:0/24:0) (SMP0235297)

Organism: Homo sapiens
Category: Metabolite Pathway / Metabolic

Description
Cardiolipin (CL) is an important component of the inner mitochondrial membrane where it constitutes about 20% of the total lipid composition. It is essential for the optimal function of numerous enzymes that are involved in mitochondrial energy metabolism (Wikipedia). Cardiolipin biosynthesis occurs mainly in the mitochondria, but there also exists an alternative synthesis route for CDP-diacylglycerol that takes place in the endoplasmic reticulum. This second route may supplement this pathway. All membrane-localized enzymes are coloured dark green in the image. First, dihydroxyacetone phosphate (or glycerone phosphate) from glycolysis is used by the cytosolic enzyme glycerol-3-phosphate dehydrogenase [NAD(+)] to synthesize sn-glycerol 3-phosphate. Second, the mitochondrial outer membrane enzyme glycerol-3-phosphate acyltransferase esterifies an acyl-group to the sn-1 position of sn-glycerol 3-phosphate to form 1-acyl-sn-glycerol 3-phosphate (lysophosphatidic acid or LPA). Third, the enzyme 1-acyl-sn-glycerol-3-phosphate acyltransferase converts LPA into phosphatidic acid (PA or 1,2-diacyl-sn-glycerol 3-phosphate) by esterifying an acyl-group to the sn-2 position of the glycerol backbone. PA is then transferred to the inner mitochondrial membrane to continue cardiolipin synthesis. Fourth, magnesium-dependent phosphatidate cytidylyltransferase catalyzes the conversion of PA into CDP-diacylglycerol. Fifth, CDP-diacylglycerol--glycerol-3-phosphate 3-phosphatidyltransferase synthesizes phosphatidylglycerophosphate (PGP). Sixth, phosphatidylglycerophosphatase and protein-tyrosine phosphatase dephosphorylates PGP to form phosphatidylglycerol (PG). Last, cardiolipin synthase catalyzes the synthesis of cardiolipin by transferring a phosphatidyl group from a second CDP-diacylglycerol to PG. It requires a divalent metal cation cofactor.

Proteins
Glycerol-3-phosphate dehydrogenase [NAD(+)], cytoplasmic (GPD1, P21695); 1-Acyl-sn-glycerol-3-phosphate acyltransferase epsilon (AGPAT5, Q9NUQ2); Phosphatidate cytidylyltransferase 2 (CDS2, O95674); CDP-diacylglycerol--glycerol-3-phosphate 3-phosphatidyltransferase, mitochondrial (PGS1, Q32NB8); Phosphatidylglycerophosphatase and protein-tyrosine phosphatase 1 (PTPMT1, Q8WUK0); Cardiolipin synthase (CRLS1, Q9UJA2); Glycerol-3-phosphate acyltransferase

Genes in the diagram
GPAM

Metabolites
Coenzyme A; Cytidine monophosphate; Cytidine triphosphate; Dihydroxyacetone phosphate; Glycerol 3-phosphate; Hydrogen Ion; Isododecanoyl-CoA; LysoPA(i-12:0/0:0); NAD; NADH; PG(16:0/16:0); Phosphate; Pyrophosphate; Water

Reactions among these elements
1. Dihydroxyacetone phosphate + NADH => Glycerol 3-phosphate + NAD; catalyst: Glycerol-3-phosphate dehydrogenase [NAD(+)], cytoplasmic (GPD1)
2. Isododecanoyl-CoA + Glycerol 3-phosphate => Coenzyme A + LysoPA(i-12:0/0:0); catalyst: Glycerol-3-phosphate acyltransferase (GPAM)

References
PMID 16678169, PMID 21173190, PMID 22409430, PMID 18238778, PMID 16460752, PMID 24549054, PMID 7772607, PMID 14702039, PMID 17974005